# De Novo Triacylglycerol Biosynthesis TG(i-24:0/i-13:0/18:0) (PW167815)

Organism: Bos taurus
Category: Metabolic
Propagated by homology from PW043912

## Reactions among these elements
1. Dihydroxyacetone phosphate + NADH => Glycerol 3-phosphate + NAD; catalysed by Glycerol-3-phosphate dehydrogenase [NAD(+)], cytoplasmic (GPD1)
2. Isotetracosanoyl-CoA + Glycerol 3-phosphate => Coenzyme A + LysoPA(i-24:0/0:0); catalysed by Glycerol-3-phosphate acyltransferase (GNPAT)
3. LysoPA(i-24:0/0:0) + Isotridecanoyl-CoA => Coenzyme A + PA(i-24:0/i-13:0); catalysed by 1-Acyl-sn-glycerol-3-phosphate acyltransferase (AGPAT1)
4. PA(i-24:0/i-13:0) + Water => DG(i-24:0/i-13:0/0:0) + Phosphate; catalysed by Phosphatidate phosphatase
5. DG(i-24:0/i-13:0/0:0) + Stearoyl-CoA => TG(i-24:0/i-13:0/18:0) + Coenzyme A; catalysed by Diacylglycerol O-acyltransferase

## Proteins
Glycerol-3-phosphate dehydrogenase [NAD(+)], cytoplasmic (GPD1, Q5EA88)

## Metabolites
Coenzyme A; DG(i-24:0/i-13:0/0:0); Dihydroxyacetone phosphate; Glycerol 3-phosphate; Hydrogen Ion; Isotetracosanoyl-CoA; Isotridecanoyl-CoA; LysoPA(i-24:0/0:0); NAD; NADH; PA(i-24:0/i-13:0); Phosphate; Stearoyl-CoA; TG(i-24:0/i-13:0/18:0); Water

## Summary
A triglyceride (TG, triacylglycerol, TAG, or triacylglyceride) is an ester derived from glycerol and three fatty acids. Triglycerides are the main constituents of body fat in humans and other animals, as well as vegetable fat. They are also present in the blood to enable the bidirectional transference of adipose fat and blood glucose from the liver, and are a major component of human skin oils. (Wikipedia) De novo biosynthesis of triglycerides is also known as the phosphatidic acid pathway, and it is mainly associated with the liver and adipose tissue. All membrane-localized enzymes are coloured dark green in the image. First, dihydroxyacetone phosphate (or glycerone phosphate) from glycolysis is used by the cytosolic enzyme glycerol-3-phosphate dehydrogenase [NAD(+)] to synthesize sn-glycerol 3-phosphate. Second, the mitochondrial outer membrane enzyme glycerol-3-phosphate acyltransferase esterifies an acyl-group to the sn-1 position of sn-glycerol 3-phosphate to form 1-acyl-sn-glycerol 3-phosphate (lysophosphatidic acid or LPA). The next three steps are localized to the endoplasmic reticulum membrane. The enzyme 1-acyl-sn-glycerol-3-phosphate acyltransferase converts LPA into phosphatidic acid (1,2-diacyl-sn-glycerol 3-phosphate) by esterifying an acyl-group to the sn-2 position of the glycerol backbone. Next, magnesium-dependent phosphatidate phosphatase catalyzes the conversion of phosphatidic acid into diacylglycerol. Last, the enzyme diacylglycerol O-acyltransferase synthesizes triacylglycerol from diacylglycerol and a fatty acyl-CoA.